Path2Models BMID000000140425: Aminoacyl-tRNA biosynthesis
Organism: Gramella forsetii (strain KT0803)
26 reactions and 45 genes.
The model assigns no subsystems; reactions are grouped by the KEGG pathway of their KEGG reaction, so a group may be only a fragment of its pathway. Arrows are two-way because the pipeline did not curate directions.

reaction | equation | compartment | EC | gene rule | PMID
MNXR55425_i: 10-Formyltetrahydrofolate:L-methionyl-tRNA N-formyltransferase | (6S)-5,6,7,8-tetrahydrofolate + N-formylmethionyl-tRNA(fMet) ⇌ 10-formyltetrahydrofolate(2-) + Met-tRNA(Met) | intracellular | 2.1.2.9 | GFO_1444 or GFO_2018 | -
MNXR48613_i: L-Methionine:tRNAMet ligase (AMP-forming) | H(+) + diphosphate(3-) + AMP + Met-tRNA(Met) ⇌ ATP + L-methionine zwitterion + tRNA(Met) | intracellular | 6.1.1.10 | GFO_3100 or MetaCyc_GI79_3100_MONOMER | -
MNXR55176_i: L-Cysteine:tRNA(Cys) ligase (AMP-forming) | H(+) + ATP + L-cysteine zwitterion + tRNA(Cys) ⇌ diphosphate(3-) + AMP + L-cysteinyl-tRNA(Cys) | intracellular | 6.1.1.16 | GFO_2741 or MetaCyc_GI79_2741_MONOMER | -
MNXR48752_i: L-glutamate:tRNA(Glu) ligase (AMP-forming) | ATP + L-glutamate + tRNA(Glu) ⇌ diphosphate(3-) + AMP + L-glutamyl-tRNA(Glu) | intracellular | 6.1.1.17, 6.1.1.24 | GFO_3302 or MetaCyc_GI79_3302_MONOMER | -
MNXR59559_i: Glu-tRNA(Gln):L-glutamine amido-ligase(ADP-forming) | H2O + ATP + L-glutamine zwitterion + L-glutamyl-tRNA(Glu) ⇌ 2 H(+) + ADP + L-glutamate + Gln-tRNA(Gln) + phosphate | intracellular | 6.3.5.7 | MetaCyc_GI79_2240_MONOMER | -
MNXR35885_i: L-Glutamine:tRNA(Gln) ligase (AMP-forming) | H(+) + diphosphate(3-) + AMP + Gln-tRNA(Gln) ⇌ ATP + L-glutamine zwitterion + tRNA(Gln) | intracellular | 6.1.1.18 | GFO_3307 or MetaCyc_GI79_3307_MONOMER | -
MNXR36000_i: Asp-tRNA(Asn):L-glutamine amido-ligase (ADP-forming) | H2O + ATP + L-glutamine zwitterion + L-aspartyl-tRNA(Asn) ⇌ 2 H(+) + ADP + L-glutamate + Asn-tRNA(Asn) + phosphate | intracellular | 6.3.5.6 | MetaCyc_GI79_2240_MONOMER | -
MNXR48605_i: L-Asparagine:tRNA(Asn) ligase (AMP-forming) | H(+) + diphosphate(3-) + AMP + Asn-tRNA(Asn) ⇌ L-asparagine zwitterion + ATP + tRNA(Asn) | intracellular | 6.1.1.22 | GFO_0096 or MetaCyc_GI79_96_MONOMER | -
MNXR48604_i: L-Aspartate:tRNAAsp ligase (AMP-forming) | ATP + L-aspartate(1-) + tRNA(Asn) ⇌ diphosphate(3-) + AMP + L-aspartyl-tRNA(Asn) | intracellular | 6.1.1.-, 6.1.1.23 | MetaCyc_GI79_96_MONOMER | -
MNXR55086_i: L-Aspartate:tRNA(Asp) ligase (AMP-forming) | ATP + L-aspartate(1-) + tRNA(Asp) ⇌ diphosphate(3-) + AMP + L-aspartyl-tRNA(Asn) | intracellular | 6.1.1.12, 6.1.1.23 | GFO_3090 or MetaCyc_GI79_3090_MONOMER | -
MNXR48610_i: L-Isoleucine:tRNA(Ile) ligase (AMP-forming) | H(+) + diphosphate(3-) + AMP + L-isoleucyl-tRNA(Ile) ⇌ L-isoleucine zwitterion + ATP + tRNA(Ile) | intracellular | 6.1.1.5 | GFO_3183 or MetaCyc_GI79_3183_MONOMER | -
MNXR48609_i: L-Histidine:tRNA(His) ligase (AMP-forming) | H(+) + diphosphate(3-) + AMP + L-histidyl-tRNA(His) ⇌ L-histidine zwitterion + ATP + tRNA(His) | intracellular | 6.1.1.21 | GFO_1113 or MetaCyc_GI79_1113_MONOMER | -
MNXR48614_i: L-Phenylalanine:tRNA(Ala) ligase (AMP-forming) | H(+) + diphosphate(3-) + AMP + L-phenylalanyl-tRNA(Phe) ⇌ ATP + tRNA(Phe) + L-phenylalanine | intracellular | 6.1.1.20 | GFO_2333 or GFO_3424 or MetaCyc_GI79_2333_MONOMER or MetaCyc_GI79_3424_MONOMER | -
MNXR48603_i: L-Arginine:tRNA(Arg) ligase (AMP-forming) | 2 H(+) + diphosphate(3-) + AMP + Arg-tRNA(Arg) ⇌ ATP + L-argininium(1+) + tRNA(Arg) | intracellular | 6.1.1.19 | GFO_2798 or MetaCyc_GI79_2798_MONOMER | -
MNXR48608_i: glycine:tRNA(Gly) ligase (AMP-forming) | H(+) + diphosphate(3-) + AMP + glycyl-tRNA(Gly) ⇌ glycine + ATP + tRNA(Gly) | intracellular | 6.1.1.14 | GFO_3534 or MetaCyc_GI79_3534_MONOMER | -
MNXR48615_i: L-Serine:tRNA(Ser) ligase (AMP-forming) | H(+) + diphosphate(3-) + AMP + L-seryl-tRNA(Ser) ⇌ ATP + L-serine + tRNA(Ser) | intracellular | 6.1.1.11 | GFO_3506 or MetaCyc_GI79_3506_MONOMER | -
MNXR60695_i: L-serine:tRNASec ligase (AMP-forming) | H(+) + ATP + L-serine + tRNA(Sec) ⇌ diphosphate(3-) + AMP + L-seryl-tRNA(Sec) | intracellular | 6.1.1.11 | GFO_3506 or MetaCyc_GI79_3506_MONOMER | -
MNXR50045_i: L-Valine:tRNAVal ligase (AMP-forming) | H(+) + diphosphate(3-) + AMP + L-valyl-tRNA(Val) ⇌ L-valine zwitterion + ATP + tRNA(Val) | intracellular | 6.1.1.9 | GFO_2933 or MetaCyc_GI79_2933_MONOMER | -
MNXR39686_i: L-Alanine:tRNA(Ala) ligase (AMP-forming) | H(+) + diphosphate(3-) + AMP + Ala-tRNA(Ala) ⇌ ATP + L-alanine zwitterion + tRNA(Ala) | intracellular | 6.1.1.7 | GFO_0230 or MetaCyc_GI79_230_MONOMER | -
MNXR55679_i: L-Lysine:tRNALys ligase (AMP-forming) | H(+) + ATP + L-lysinium(1+) + MNXM95609 ⇌ diphosphate(3-) + AMP + L-lysyl-tRNA(Lys) | intracellular | 6.1.1.6 | GFO_2926 or MetaCyc_GI79_2926_MONOMER | -
MNXR48611_i: L-Leucine:tRNA(Leu) ligase (AMP-forming) | H(+) + diphosphate(3-) + AMP + Leu-tRNA(Leu) ⇌ L-leucine zwitterion + ATP + tRNA(Leu) | intracellular | 6.1.1.4 | GFO_3032 or MetaCyc_GI79_3032_MONOMER | -
MNXR48616_i: L-Threonine:tRNA(Thr) ligase (AMP-forming) | H(+) + diphosphate(3-) + AMP + L-threonyl-tRNA(Thr) ⇌ L-threonine zwitterion + ATP + tRNA(Thr) | intracellular | 6.1.1.3 | GFO_0605 or MetaCyc_GI79_605_MONOMER | -
MNXR48617_i: L-Tryptophan -tRNA(Trp) ligase (AMP-forming) | H(+) + diphosphate(3-) + AMP + L-tryptophyl-tRNA(Trp) ⇌ ATP + tRNA(Trp) + L-tryptophan zwitterion | intracellular | 6.1.1.2 | GFO_3251 or MetaCyc_GI79_3251_MONOMER | -
MNXR39679_i: L-Tyrosine:tRNA(Tyr) ligase (AMP-forming) | H(+) + diphosphate(3-) + AMP + L-tyrosyl-tRNA(Tyr) ⇌ ATP + L-tyrosine zwitterion + tRNA(Tyr) | intracellular | 6.1.1.1 | GFO_0112 or MetaCyc_GI79_112_MONOMER | -
MNXR39691_i: L-proline:tRNA(Pro) ligase (AMP-forming) | H(+) + diphosphate(3-) + AMP + L-prolyl-tRNA(Pro) ⇌ L-proline + ATP + tRNA(Pro) | intracellular | 6.1.1.15 | GFO_2734 or MetaCyc_GI79_2734_MONOMER | -
MNXR59509_i: L-Glutamate:tRNA(Gln) ligase (AMP-forming) | H(+) + ATP + tRNA(Gln) + L-glutamate ⇌ diphosphate(3-) + AMP + L-glutamyl-tRNA(Glu) | intracellular | 6.1.1.24 | MetaCyc_GI79_3302_MONOMER | -

Genes: GFO_1444, GFO_2018, GFO_3302, MetaCyc_GI79_3302_MONOMER, GFO_3183, MetaCyc_GI79_3183_MONOMER, GFO_0096, MetaCyc_GI79_96_MONOMER, GFO_1113, MetaCyc_GI79_1113_MONOMER, GFO_2333, GFO_3424, MetaCyc_GI79_2333_MONOMER, MetaCyc_GI79_3424_MONOMER, GFO_2798, MetaCyc_GI79_2798_MONOMER, GFO_3307, MetaCyc_GI79_3307_MONOMER, GFO_2741, MetaCyc_GI79_2741_MONOMER, GFO_3534, MetaCyc_GI79_3534_MONOMER, GFO_3090, MetaCyc_GI79_3090_MONOMER, GFO_3506, MetaCyc_GI79_3506_MONOMER, GFO_3100, MetaCyc_GI79_3100_MONOMER, GFO_2933, MetaCyc_GI79_2933_MONOMER, GFO_0230, MetaCyc_GI79_230_MONOMER, GFO_2926, MetaCyc_GI79_2926_MONOMER, GFO_3032, MetaCyc_GI79_3032_MONOMER, GFO_0605, MetaCyc_GI79_605_MONOMER, GFO_3251, MetaCyc_GI79_3251_MONOMER, GFO_0112, MetaCyc_GI79_112_MONOMER, GFO_2734, MetaCyc_GI79_2734_MONOMER, MetaCyc_GI79_2240_MONOMER